Organism: Mus musculus
Category: Metabolic
Propagated by homology from PW042836

Summary
A triglyceride (TG, triacylglycerol, TAG, or triacylglyceride) is an ester derived from glycerol and three fatty acids. Triglycerides are the main constituents of body fat in humans and other animals, as well as vegetable fat. They are also present in the blood to enable the bidirectional transference of adipose fat and blood glucose from the liver, and are a major component of human skin oils. (Wikipedia) De novo biosynthesis of triglycerides is also known as the phosphatidic acid pathway, and it is mainly associated with the liver and adipose tissue. All membrane-localized enzymes are coloured dark green in the image. First, dihydroxyacetone phosphate (or glycerone phosphate) from glycolysis is used by the cytosolic enzyme glycerol-3-phosphate dehydrogenase [NAD(+)] to synthesize sn-glycerol 3-phosphate. Second, the mitochondrial outer membrane enzyme glycerol-3-phosphate acyltransferase esterifies an acyl-group to the sn-1 position of sn-glycerol 3-phosphate to form 1-acyl-sn-glycerol 3-phosphate (lysophosphatidic acid or LPA). The next three steps are localized to the endoplasmic reticulum membrane. The enzyme 1-acyl-sn-glycerol-3-phosphate acyltransferase converts LPA into phosphatidic acid (1,2-diacyl-sn-glycerol 3-phosphate) by esterifying an acyl-group to the sn-2 position of the glycerol backbone. Next, magnesium-dependent phosphatidate phosphatase catalyzes the conversion of phosphatidic acid into diacylglycerol. Last, the enzyme diacylglycerol O-acyltransferase synthesizes triacylglycerol from diacylglycerol and a fatty acyl-CoA.

Reactions among these elements
1. Dihydroxyacetone phosphate + NADH => Glycerol 3-phosphate + NAD; catalysed by Glycerol-3-phosphate dehydrogenase [NAD(+)], cytoplasmic (Gpd1)
2. Isodocosanoyl-CoA + Glycerol 3-phosphate => Coenzyme A + LysoPA(i-22:0/0:0); catalysed by Glycerol-3-phosphate acyltransferase (Gpam)
3. LysoPA(i-22:0/0:0) + Octanoyl-CoA => Coenzyme A + PA(i-22:0/8:0); catalysed by 1-Acyl-sn-glycerol-3-phosphate acyltransferase
4. PA(i-22:0/8:0) + Water => DG(i-22:0/8:0/0:0) + Phosphate; catalysed by Phosphatidate phosphatase

Proteins
Glycerol-3-phosphate dehydrogenase [NAD(+)], cytoplasmic (Gpd1, P13707)

Metabolites
Coenzyme A; DG(i-22:0/8:0/0:0); Dihydroxyacetone phosphate; Glycerol 3-phosphate; Hydrogen Ion; Isodocosanoyl-CoA; LysoPA(i-22:0/0:0); NAD; NADH; Octanoyl-CoA; PA(i-22:0/8:0); Phosphate; TG(i-22:0/8:0/16:0); Water

Pathway: De Novo Triacylglycerol Biosynthesis TG(i-22:0/8:0/16:0) (PW150664)